One subsystem of Lactobacillus rhamnosus PEL6 (Tjmoutinho/Lactobacillus), a genome-scale metabolic model of Lacticaseibacillus rhamnosus: 4 reactions and 3 genes.
The model file names no subsystems; reactions are grouped by the subsystem or pathway that their identifiers have in BiGG, VMH, KEGG or MetaCyc, so a group may be only a fragment of its pathway.

- Palmitoyl-CoA + Retinol <=> CoA + Retinol palmitate in the cytosol. Palmitoyl-CoA:retinol O-acyltransferase (EC 2.3.1.76), encoded by 1457396_._3_._peg_._2779.
- Retinol + Acyl-CoA <=> CoA + H+ + Retinyl ester in the cytosol. Acyl-CoA:retinol O-acyltransferase (EC 2.3.1.76), encoded by 1457396_._3_._peg_._2779.
- NAD + Retinol <=> NADH + H+ + Retinal in the cytosol. Retinol:NAD+ oxidoreductase (EC 1.1.1.1, 1.1.1.105), encoded by 1457396_._3_._peg_._1933 or 1457396_._3_._peg_._2644.
- Palmitoyl-CoA + 11-cis-Retinol <=> CoA + 11-cis-Retinyl palmitate in the cytosol. Palmitoyl-CoA:retinol O-acyltransferase (EC 2.3.1.76), encoded by 1457396_._3_._peg_._2779.

Genes: 1457396_._3_._peg_._2779, 1457396_._3_._peg_._1933, 1457396_._3_._peg_._2644

Subsystem: Retinol metabolism